One subsystem of KBase model GCF_000218895.1, a genome-scale metabolic model of Runella slithyformis DSM 19594: 11 reactions and 9 genes.
The model file names no subsystems; reactions are grouped by the subsystem or pathway that their identifiers have in BiGG, VMH, KEGG or MetaCyc, so a group may be only a fragment of its pathway.

1. [Acyl-carrier-protein] 4'-pantetheine-phosphohydrolase, EC 3.1.4.14
   H2O + ACP <-> 2 H+ + Phosphopantetheine + apo-ACP  (cytosol)
   Genes: RUNSL_RS26495

2. ATP:pantetheine-4'-phosphate adenylyltransferase, EC 2.7.7.3
   ATP + Phosphopantetheine <-> PPi + Dephospho-CoA  (cytosol)
   Genes: RUNSL_RS18490

3. ATP:dephospho-CoA 3'-phosphotransferase, EC 2.7.1.24
   ATP + Dephospho-CoA -> ADP + CoA + H+  (cytosol)
   Genes: RUNSL_RS15615

4. ATP:pantothenate 4'-phosphotransferase, EC 2.7.1.33
   ATP + PAN <-> ADP + H+ + 4-phosphopantothenate  (cytosol)
   Genes: RUNSL_RS20585 and RUNSL_RS10395

5. (R)-4'-Phosphopantothenate:L-cysteine ligase, EC 6.3.2.5
   CTP + L-Cysteine + 4-phosphopantothenate -> PPi + CMP + 2 H+ + (R)-4'-Phosphopantothenoyl-L-cysteine  (cytosol)
   Genes: RUNSL_RS20805

6. N-[(R)-4'-Phosphopantothenoyl]-L-cysteine carboxy-lyase, EC 4.1.1.36
   H+ + (R)-4'-Phosphopantothenoyl-L-cysteine -> CO2 + Phosphopantetheine  (cytosol)
   Genes: RUNSL_RS20805

7. (R)-4'-Phosphopantothenate:L-cysteine ligase, EC 6.3.2.5, 6.3.2.51
   ATP + L-Cysteine + 4-phosphopantothenate -> PPi + AMP + 2 H+ + (R)-4'-Phosphopantothenoyl-L-cysteine  (cytosol)
   Genes: RUNSL_RS20805

8. (R)-Pantoate:NADP+ 2-oxidoreductase, EC 1.1.1.169
   NADP + Pantoate <-> NADPH + H+ + 2-Dehydropantoate  (cytosol)
   Genes: RUNSL_RS03760

9. 5,10-Methylenetetrahydrofolate:3-methyl-2-oxobutanoate hydroxymethyltransferase, EC 2.1.2.11
   H2O + 3-Methyl-2-oxobutanoate + 5-10-Methylenetetrahydrofolate <-> Tetrahydrofolate + 2-Dehydropantoate  (cytosol)
   Genes: RUNSL_RS04065

10. 2,3-Dihydroxy-3-methylbutanoate:NADP+ oxidoreductase (isomerizing), EC 1.1.1.86
   NADPH + H+ + ALCTT <-> NADP + 2,3-Dihydroxy-isovalerate  (cytosol)
   Genes: RUNSL_RS03760

11. 2,3-Dihydroxy-3-methylbutanoate hydro-lyase, EC 4.2.1.9
   2,3-Dihydroxy-isovalerate -> H2O + 3-Methyl-2-oxobutanoate  (cytosol)
   Genes: RUNSL_RS03780

Subsystem: Pantothenate and CoA biosynthesis